Putative inactive group IIC secretory phospholipase A2 (gene PLA2G2C, UniProt Q5R387, HMDBP07288, locus 1p36.12); also called Phosphatidylcholine 2-acylhydrolase-like protein GIIC (part 1 of 10)

Organism: Homo sapiens
Location: Secreted (Potential)
General function: Involved in phospholipase A2 activity
Specific function: Inactive phospholipase (Probable)
Domains: Phospholip_A2_1 (PF00068)

Associated metabolites:
PC(16:0/16:0); PC(18:1(9Z)/18:1(9Z)); PC(14:0/14:0); PC(14:0/14:1(9Z)); PC(14:0/15:0); PC(14:0/16:0); PC(14:0/16:1(9Z)); PC(14:0/18:0); PC(14:0/18:1(11Z)); PC(14:0/18:1(9Z)); PC(14:0/18:2(9Z,12Z)); PC(14:0/18:3(6Z,9Z,12Z)); PC(14:0/18:3(9Z,12Z,15Z)); PC(14:0/18:4(6Z,9Z,12Z,15Z)); PC(14:0/20:0); PC(14:0/20:1(11Z)); PC(14:0/20:2(11Z,14Z)); PC(14:0/20:3(5Z,8Z,11Z)); PC(14:0/20:3(8Z,11Z,14Z)); PC(14:0/20:4(5Z,8Z,11Z,14Z)); PC(14:0/20:4(8Z,11Z,14Z,17Z)); PC(14:0/20:5(5Z,8Z,11Z,14Z,17Z)); PC(14:0/22:0); PC(14:0/22:1(13Z)); PC(14:0/22:2(13Z,16Z)); PC(14:0/22:4(7Z,10Z,13Z,16Z)); PC(14:0/22:5(4Z,7Z,10Z,13Z,16Z)); PC(14:0/22:5(7Z,10Z,13Z,16Z,19Z)); PC(14:0/22:6(4Z,7Z,10Z,13Z,16Z,19Z)); PC(14:0/24:0); PC(14:0/24:1(15Z)); PC(14:0/P-16:0); PC(14:0/P-18:0); PC(14:0/P-18:1(11Z)); PC(14:0/P-18:1(9Z)); PC(14:1(9Z)/14:0); PC(14:1(9Z)/14:1(9Z)); PC(14:1(9Z)/15:0); PC(14:1(9Z)/16:0); PC(14:1(9Z)/16:1(9Z)); PC(14:1(9Z)/18:0); PC(14:1(9Z)/18:1(11Z)); PC(14:1(9Z)/18:1(9Z)); PC(14:1(9Z)/18:2(9Z,12Z)); PC(14:1(9Z)/18:3(6Z,9Z,12Z)); PC(14:1(9Z)/18:3(9Z,12Z,15Z)); PC(14:1(9Z)/18:4(6Z,9Z,12Z,15Z)); PC(14:1(9Z)/20:0); PC(14:1(9Z)/20:1(11Z)); PC(14:1(9Z)/20:2(11Z,14Z)); PC(14:1(9Z)/20:3(5Z,8Z,11Z)); PC(14:1(9Z)/20:3(8Z,11Z,14Z)); PC(14:1(9Z)/20:4(5Z,8Z,11Z,14Z)); PC(14:1(9Z)/20:4(8Z,11Z,14Z,17Z)); PC(14:1(9Z)/20:5(5Z,8Z,11Z,14Z,17Z)); PC(14:1(9Z)/22:0); PC(14:1(9Z)/22:1(13Z)); PC(14:1(9Z)/22:2(13Z,16Z)); PC(14:1(9Z)/22:4(7Z,10Z,13Z,16Z)); PC(14:1(9Z)/22:5(4Z,7Z,10Z,13Z,16Z)); PC(14:1(9Z)/22:5(7Z,10Z,13Z,16Z,19Z)); PC(14:1(9Z)/22:6(4Z,7Z,10Z,13Z,16Z,19Z)); PC(14:1(9Z)/24:0); PC(14:1(9Z)/24:1(15Z)); PC(14:1(9Z)/P-16:0); PC(14:1(9Z)/P-18:0); PC(14:1(9Z)/P-18:1(11Z)); PC(14:1(9Z)/P-18:1(9Z)); PC(15:0/14:0); PC(15:0/14:1(9Z)); PC(15:0/15:0); PC(15:0/16:0); PC(15:0/16:1(9Z)); PC(15:0/18:0); PC(15:0/18:1(11Z)); PC(15:0/18:1(9Z)); PC(15:0/18:2(9Z,12Z)); PC(15:0/18:3(6Z,9Z,12Z)); PC(15:0/18:3(9Z,12Z,15Z)); PC(15:0/18:4(6Z,9Z,12Z,15Z)); PC(15:0/20:0); PC(15:0/20:1(11Z)); PC(15:0/20:2(11Z,14Z)); PC(15:0/20:3(5Z,8Z,11Z)); PC(15:0/20:3(8Z,11Z,14Z)); PC(15:0/20:4(5Z,8Z,11Z,14Z)); PC(15:0/20:4(8Z,11Z,14Z,17Z)); PC(15:0/20:5(5Z,8Z,11Z,14Z,17Z)); PC(15:0/22:1(13Z)); PC(15:0/22:0); PC(15:0/22:2(13Z,16Z)); PC(15:0/22:4(7Z,10Z,13Z,16Z)); PC(15:0/22:5(4Z,7Z,10Z,13Z,16Z)); PC(15:0/22:5(7Z,10Z,13Z,16Z,19Z)); PC(15:0/22:6(4Z,7Z,10Z,13Z,16Z,19Z)); PC(15:0/24:0); PC(15:0/24:1(15Z)); PC(15:0/P-16:0); PC(15:0/P-18:0); PC(15:0/P-18:1(11Z)); PC(15:0/P-18:1(9Z)); PC(16:0/14:0); PC(16:0/14:1(9Z)); PC(16:0/15:0); PC(16:0/16:1(9Z)); PC(16:0/18:0); PC(16:0/18:1(11Z)); PC(16:0/18:1(9Z)); PC(16:0/18:2(9Z,12Z)); PC(16:0/18:3(6Z,9Z,12Z)); PC(16:0/18:3(9Z,12Z,15Z)); PC(16:0/18:4(6Z,9Z,12Z,15Z)); PC(16:0/20:0); PC(16:0/20:1(11Z)); PC(16:0/20:2(11Z,14Z)); PC(16:0/20:3(5Z,8Z,11Z)); PC(16:0/20:3(8Z,11Z,14Z)); PC(16:0/20:4(5Z,8Z,11Z,14Z)); PC(16:0/20:4(8Z,11Z,14Z,17Z)); PC(16:0/20:5(5Z,8Z,11Z,14Z,17Z)); PC(16:0/22:0); PC(16:0/22:1(13Z)); PC(16:0/22:2(13Z,16Z)); PC(16:0/22:4(7Z,10Z,13Z,16Z)); PC(16:0/22:5(4Z,7Z,10Z,13Z,16Z)); PC(16:0/22:5(7Z,10Z,13Z,16Z,19Z)); PC(16:0/22:6(4Z,7Z,10Z,13Z,16Z,19Z)); PC(16:0/24:0); PC(16:0/24:1(15Z)); PC(16:0/P-16:0); PC(16:0/P-18:0); PC(16:0/P-18:1(11Z)); PC(16:0/P-18:1(9Z)); PC(16:1(9Z)/14:0); PC(16:1(9Z)/14:1(9Z)); PC(16:1(9Z)/15:0); PC(16:1(9Z)/16:0); PC(16:1(9Z)/16:1(9Z)); PC(16:1(9Z)/18:0); PC(16:1(9Z)/18:1(11Z)); PC(16:1(9Z)/18:1(9Z)); PC(16:1(9Z)/18:2(9Z,12Z)); PC(16:1(9Z)/18:3(6Z,9Z,12Z)); PC(16:1(9Z)/18:3(9Z,12Z,15Z)); PC(16:1(9Z)/18:4(6Z,9Z,12Z,15Z)); PC(16:1(9Z)/20:0); PC(16:1(9Z)/20:1(11Z)); PC(16:1(9Z)/20:2(11Z,14Z)); PC(16:1(9Z)/20:3(5Z,8Z,11Z)); PC(16:1(9Z)/20:3(8Z,11Z,14Z)); PC(16:1(9Z)/20:4(5Z,8Z,11Z,14Z)); PC(16:1(9Z)/20:4(8Z,11Z,14Z,17Z)); PC(16:1(9Z)/20:5(5Z,8Z,11Z,14Z,17Z)); PC(16:1(9Z)/22:0); PC(16:1(9Z)/22:1(13Z)); PC(16:1(9Z)/22:2(13Z,16Z)); PC(16:1(9Z)/22:4(7Z,10Z,13Z,16Z)); PC(16:1(9Z)/22:5(4Z,7Z,10Z,13Z,16Z)); PC(16:1(9Z)/22:6(4Z,7Z,10Z,13Z,16Z,19Z)); PC(16:1(9Z)/22:5(7Z,10Z,13Z,16Z,19Z)); PC(16:1(9Z)/24:0); PC(16:1(9Z)/24:1(15Z)); PC(16:1(9Z)/P-16:0); PC(16:1(9Z)/P-18:0); PC(16:1(9Z)/P-18:1(11Z)); PC(16:1(9Z)/P-18:1(9Z)); PC(18:0/14:0); PC(18:0/14:1(9Z)); PC(18:0/15:0); PC(18:0/16:0); PC(18:0/16:1(9Z)); PC(18:0/18:0); PC(18:0/18:1(11Z)); PC(18:0/18:1(9Z)); PC(18:0/18:2(9Z,12Z)); PC(18:0/18:3(6Z,9Z,12Z)); PC(18:0/18:3(9Z,12Z,15Z)); PC(18:0/18:4(6Z,9Z,12Z,15Z)); PC(18:0/20:0); PC(18:0/20:1(11Z)); PC(18:0/20:2(11Z,14Z)); PC(18:0/20:3(5Z,8Z,11Z)); PC(18:0/20:3(8Z,11Z,14Z)); PC(18:0/20:4(5Z,8Z,11Z,14Z)); PC(18:0/20:4(8Z,11Z,14Z,17Z)); PC(18:0/20:5(5Z,8Z,11Z,14Z,17Z)); PC(18:0/22:0); PC(18:0/22:1(13Z)); PC(18:0/22:2(13Z,16Z)); PC(18:0/22:4(7Z,10Z,13Z,16Z)); PC(18:0/22:5(4Z,7Z,10Z,13Z,16Z)); PC(18:0/22:5(7Z,10Z,13Z,16Z,19Z)); PC(18:0/22:6(4Z,7Z,10Z,13Z,16Z,19Z)); PC(18:0/24:0); PC(18:0/24:1(15Z)); PC(18:0/P-16:0); PC(18:0/P-18:0); PC(18:0/P-18:1(11Z)); PC(18:0/P-18:1(9Z)); PC(18:1(11Z)/14:0); PC(18:1(11Z)/14:1(9Z)); PC(18:1(11Z)/15:0); PC(18:1(11Z)/16:0); PC(18:1(11Z)/16:1(9Z)); PC(18:1(11Z)/18:0); PC(18:1(11Z)/18:1(11Z)); PC(18:1(11Z)/18:1(9Z)); PC(18:1(11Z)/18:2(9Z,12Z)); PC(18:1(11Z)/18:3(6Z,9Z,12Z)); PC(18:1(11Z)/18:3(9Z,12Z,15Z)); PC(18:1(11Z)/18:4(6Z,9Z,12Z,15Z)); PC(18:1(11Z)/20:0); PC(18:1(11Z)/20:1(11Z)); PC(18:1(11Z)/20:2(11Z,14Z)); PC(18:1(11Z)/20:3(5Z,8Z,11Z)); PC(18:1(11Z)/20:3(8Z,11Z,14Z)); PC(18:1(11Z)/20:4(5Z,8Z,11Z,14Z)); PC(18:1(11Z)/20:4(8Z,11Z,14Z,17Z)); PC(18:1(11Z)/20:5(5Z,8Z,11Z,14Z,17Z)); PC(18:1(11Z)/22:0); PC(18:1(11Z)/22:1(13Z)); PC(18:1(11Z)/22:2(13Z,16Z)); PC(18:1(11Z)/22:4(7Z,10Z,13Z,16Z)); PC(18:1(11Z)/22:5(4Z,7Z,10Z,13Z,16Z)); PC(18:1(11Z)/22:5(7Z,10Z,13Z,16Z,19Z)); PC(18:1(11Z)/22:6(4Z,7Z,10Z,13Z,16Z,19Z)); PC(18:1(11Z)/24:0); PC(18:1(11Z)/24:1(15Z)); PC(18:1(11Z)/P-16:0); PC(18:1(11Z)/P-18:0); PC(18:1(11Z)/P-18:1(11Z)); PC(18:1(11Z)/P-18:1(9Z)); PC(18:1(9Z)/14:0); PC(18:1(9Z)/14:1(9Z)); PC(18:1(9Z)/15:0); PC(18:1(9Z)/16:0); PC(18:1(9Z)/16:1(9Z)); PC(18:1(9Z)/18:0); PC(18:1(9Z)/18:1(11Z)); PC(18:1(9Z)/18:2(9Z,12Z)); PC(18:1(9Z)/18:3(6Z,9Z,12Z)); PC(18:1(9Z)/18:3(9Z,12Z,15Z)); PC(18:1(9Z)/18:4(6Z,9Z,12Z,15Z)); PC(18:1(9Z)/20:0); PC(18:1(9Z)/20:1(11Z)); PC(18:1(9Z)/20:2(11Z,14Z)); PC(18:1(9Z)/20:3(5Z,8Z,11Z)); PC(18:1(9Z)/20:3(8Z,11Z,14Z)); PC(18:1(9Z)/20:4(5Z,8Z,11Z,14Z)); PC(18:1(9Z)/20:4(8Z,11Z,14Z,17Z)); PC(18:1(9Z)/20:5(5Z,8Z,11Z,14Z,17Z)); PC(18:1(9Z)/22:0); PC(18:1(9Z)/22:1(13Z)); PC(18:1(9Z)/22:2(13Z,16Z)); PC(18:1(9Z)/22:4(7Z,10Z,13Z,16Z)); PC(18:1(9Z)/22:5(4Z,7Z,10Z,13Z,16Z)); PC(18:1(9Z)/22:5(7Z,10Z,13Z,16Z,19Z)); PC(18:1(9Z)/22:6(4Z,7Z,10Z,13Z,16Z,19Z)); PC(18:1(9Z)/24:0); PC(18:1(9Z)/24:1(15Z)); PC(18:1(9Z)/P-16:0); PC(18:1(9Z)/P-18:0); PC(18:1(9Z)/P-18:1(11Z)); PC(18:1(9Z)/P-18:1(9Z)); PC(18:2(9Z,12Z)/14:0); PC(18:2(9Z,12Z)/14:1(9Z)); PC(18:2(9Z,12Z)/15:0); PC(18:2(9Z,12Z)/16:0); PC(18:2(9Z,12Z)/16:1(9Z)); PC(18:2(9Z,12Z)/18:0); PC(18:2(9Z,12Z)/18:1(11Z)); PC(18:2(9Z,12Z)/18:1(9Z)); PC(18:2(9Z,12Z)/18:2(9Z,12Z)); PC(18:2(9Z,12Z)/20:3(5Z,8Z,11Z)); PC(18:2(9Z,12Z)/18:3(6Z,9Z,12Z)); PC(18:2(9Z,12Z)/18:3(9Z,12Z,15Z)); PC(18:2(9Z,12Z)/18:4(6Z,9Z,12Z,15Z)); PC(18:2(9Z,12Z)/20:0); PC(18:2(9Z,12Z)/20:1(11Z)); PC(18:2(9Z,12Z)/20:2(11Z,14Z)); PC(18:2(9Z,12Z)/20:3(8Z,11Z,14Z)); PC(18:2(9Z,12Z)/20:4(5Z,8Z,11Z,14Z)); PC(18:2(9Z,12Z)/20:4(8Z,11Z,14Z,17Z)); PC(18:2(9Z,12Z)/20:5(5Z,8Z,11Z,14Z,17Z)); PC(18:2(9Z,12Z)/22:0); PC(18:2(9Z,12Z)/22:1(13Z)); PC(18:2(9Z,12Z)/22:2(13Z,16Z)); PC(18:2(9Z,12Z)/22:4(7Z,10Z,13Z,16Z)); PC(18:2(9Z,12Z)/22:5(4Z,7Z,10Z,13Z,16Z)); PC(18:2(9Z,12Z)/22:5(7Z,10Z,13Z,16Z,19Z)); PC(18:2(9Z,12Z)/22:6(4Z,7Z,10Z,13Z,16Z,19Z)); PC(18:2(9Z,12Z)/24:0); PC(18:2(9Z,12Z)/24:1(15Z)); PC(18:2(9Z,12Z)/P-16:0); PC(18:2(9Z,12Z)/P-18:0); PC(18:2(9Z,12Z)/P-18:1(11Z)); PC(18:2(9Z,12Z)/P-18:1(9Z)); PC(18:3(6Z,9Z,12Z)/14:0); PC(18:3(6Z,9Z,12Z)/14:1(9Z)); PC(18:3(6Z,9Z,12Z)/15:0); PC(18:3(6Z,9Z,12Z)/16:0); PC(18:3(6Z,9Z,12Z)/16:1(9Z)); PC(18:3(6Z,9Z,12Z)/18:0); PC(18:3(6Z,9Z,12Z)/18:1(11Z)); PC(18:3(6Z,9Z,12Z)/18:1(9Z)); PC(18:3(6Z,9Z,12Z)/18:2(9Z,12Z)); PC(18:3(6Z,9Z,12Z)/18:3(6Z,9Z,12Z)); PC(18:3(6Z,9Z,12Z)/18:3(9Z,12Z,15Z)); PC(18:3(6Z,9Z,12Z)/18:4(6Z,9Z,12Z,15Z)); PC(18:3(6Z,9Z,12Z)/20:0); PC(18:3(6Z,9Z,12Z)/20:1(11Z)); PC(18:3(6Z,9Z,12Z)/20:2(11Z,14Z)); PC(18:3(6Z,9Z,12Z)/20:3(5Z,8Z,11Z)); PC(18:3(6Z,9Z,12Z)/20:3(8Z,11Z,14Z)); PC(18:3(6Z,9Z,12Z)/20:4(5Z,8Z,11Z,14Z)); PC(18:3(6Z,9Z,12Z)/20:4(8Z,11Z,14Z,17Z)); PC(18:3(6Z,9Z,12Z)/20:5(5Z,8Z,11Z,14Z,17Z)); PC(18:3(6Z,9Z,12Z)/22:0); PC(18:3(6Z,9Z,12Z)/22:1(13Z)); PC(18:3(6Z,9Z,12Z)/22:2(13Z,16Z)); PC(18:3(6Z,9Z,12Z)/22:4(7Z,10Z,13Z,16Z)); PC(18:3(6Z,9Z,12Z)/22:5(4Z,7Z,10Z,13Z,16Z)); PC(18:3(6Z,9Z,12Z)/22:5(7Z,10Z,13Z,16Z,19Z)); PC(18:3(6Z,9Z,12Z)/22:6(4Z,7Z,10Z,13Z,16Z,19Z)); PC(18:3(6Z,9Z,12Z)/24:0); PC(18:3(6Z,9Z,12Z)/24:1(15Z)); PC(18:3(6Z,9Z,12Z)/P-16:0); PC(18:3(6Z,9Z,12Z)/P-18:0); PC(18:3(6Z,9Z,12Z)/P-18:1(11Z)); PC(18:3(6Z,9Z,12Z)/P-18:1(9Z)); PC(18:3(9Z,12Z,15Z)/14:0); PC(18:3(9Z,12Z,15Z)/14:1(9Z)); PC(18:3(9Z,12Z,15Z)/15:0); PC(18:3(9Z,12Z,15Z)/16:0); PC(18:3(9Z,12Z,15Z)/16:1(9Z)); PC(18:3(9Z,12Z,15Z)/18:0); PC(18:3(9Z,12Z,15Z)/18:1(11Z)); PC(18:3(9Z,12Z,15Z)/18:1(9Z)); PC(18:3(9Z,12Z,15Z)/18:2(9Z,12Z)); PC(18:3(9Z,12Z,15Z)/18:3(6Z,9Z,12Z)); PC(18:3(9Z,12Z,15Z)/18:3(9Z,12Z,15Z)); PC(18:3(9Z,12Z,15Z)/18:4(6Z,9Z,12Z,15Z)); PC(18:3(9Z,12Z,15Z)/20:0); PC(18:3(9Z,12Z,15Z)/20:1(11Z)); PC(18:3(9Z,12Z,15Z)/20:2(11Z,14Z)); PC(18:3(9Z,12Z,15Z)/20:3(5Z,8Z,11Z)); PC(18:3(9Z,12Z,15Z)/20:3(8Z,11Z,14Z)); PC(18:3(9Z,12Z,15Z)/20:4(5Z,8Z,11Z,14Z)); PC(18:3(9Z,12Z,15Z)/20:4(8Z,11Z,14Z,17Z)); PC(18:3(9Z,12Z,15Z)/20:5(5Z,8Z,11Z,14Z,17Z)); PC(18:3(9Z,12Z,15Z)/22:0); PC(18:3(9Z,12Z,15Z)/22:1(13Z)); PC(18:3(9Z,12Z,15Z)/22:2(13Z,16Z)); PC(18:3(9Z,12Z,15Z)/22:4(7Z,10Z,13Z,16Z)); PC(18:3(9Z,12Z,15Z)/22:5(4Z,7Z,10Z,13Z,16Z)); PC(18:3(9Z,12Z,15Z)/22:5(7Z,10Z,13Z,16Z,19Z)); PC(18:3(9Z,12Z,15Z)/22:6(4Z,7Z,10Z,13Z,16Z,19Z)); PC(18:3(9Z,12Z,15Z)/24:0); PC(18:3(9Z,12Z,15Z)/24:1(15Z)); PC(18:3(9Z,12Z,15Z)/P-16:0); PC(18:3(9Z,12Z,15Z)/P-18:0); PC(18:3(9Z,12Z,15Z)/P-18:1(11Z)); PC(18:3(9Z,12Z,15Z)/P-18:1(9Z)); PC(18:4(6Z,9Z,12Z,15Z)/14:0); PC(18:4(6Z,9Z,12Z,15Z)/14:1(9Z)); PC(18:4(6Z,9Z,12Z,15Z)/15:0); PC(18:4(6Z,9Z,12Z,15Z)/16:0); PC(18:4(6Z,9Z,12Z,15Z)/16:1(9Z)); PC(18:4(6Z,9Z,12Z,15Z)/18:0); PC(18:4(6Z,9Z,12Z,15Z)/18:1(11Z)); PC(18:4(6Z,9Z,12Z,15Z)/18:1(9Z)); PC(18:4(6Z,9Z,12Z,15Z)/18:2(9Z,12Z)); PC(18:4(6Z,9Z,12Z,15Z)/18:3(6Z,9Z,12Z)); PC(18:4(6Z,9Z,12Z,15Z)/18:3(9Z,12Z,15Z)); PC(18:4(6Z,9Z,12Z,15Z)/18:4(6Z,9Z,12Z,15Z)); PC(18:4(6Z,9Z,12Z,15Z)/20:0); PC(18:4(6Z,9Z,12Z,15Z)/20:1(11Z)); PC(18:4(6Z,9Z,12Z,15Z)/20:2(11Z,14Z)); PC(18:4(6Z,9Z,12Z,15Z)/20:3(5Z,8Z,11Z)); PC(18:4(6Z,9Z,12Z,15Z)/20:3(8Z,11Z,14Z)); PC(18:4(6Z,9Z,12Z,15Z)/20:4(5Z,8Z,11Z,14Z)); PC(18:4(6Z,9Z,12Z,15Z)/20:4(8Z,11Z,14Z,17Z)); PC(18:4(6Z,9Z,12Z,15Z)/20:5(5Z,8Z,11Z,14Z,17Z)); PC(18:4(6Z,9Z,12Z,15Z)/22:0); PC(18:4(6Z,9Z,12Z,15Z)/22:1(13Z)); PC(18:4(6Z,9Z,12Z,15Z)/22:2(13Z,16Z)); PC(18:4(6Z,9Z,12Z,15Z)/22:4(7Z,10Z,13Z,16Z)); PC(18:4(6Z,9Z,12Z,15Z)/22:5(4Z,7Z,10Z,13Z,16Z)); PC(18:4(6Z,9Z,12Z,15Z)/22:5(7Z,10Z,13Z,16Z,19Z)); PC(18:4(6Z,9Z,12Z,15Z)/22:6(4Z,7Z,10Z,13Z,16Z,19Z)); PC(18:4(6Z,9Z,12Z,15Z)/24:0); PC(18:4(6Z,9Z,12Z,15Z)/24:1(15Z)); PC(18:4(6Z,9Z,12Z,15Z)/P-16:0); PC(18:4(6Z,9Z,12Z,15Z)/P-18:0); PC(18:4(6Z,9Z,12Z,15Z)/P-18:1(11Z)); PC(18:4(6Z,9Z,12Z,15Z)/P-18:1(9Z)); PC(20:0/14:0); PC(20:0/14:1(9Z)); PC(20:0/15:0); PC(20:0/16:0); PC(20:0/16:1(9Z)); PC(20:0/18:0); PC(20:0/18:1(11Z)); PC(20:0/18:1(9Z)); PC(20:0/18:2(9Z,12Z)); PC(20:0/18:3(6Z,9Z,12Z)); PC(20:0/18:3(9Z,12Z,15Z)); PC(20:0/18:4(6Z,9Z,12Z,15Z)); PC(20:0/20:0); PC(20:0/20:1(11Z)); PC(20:0/20:2(11Z,14Z)); PC(20:0/20:3(5Z,8Z,11Z)); PC(20:0/20:3(8Z,11Z,14Z)); PC(20:0/20:4(5Z,8Z,11Z,14Z)); PC(20:0/20:4(8Z,11Z,14Z,17Z)); PC(20:0/20:5(5Z,8Z,11Z,14Z,17Z)); PC(20:0/22:0); PC(20:0/22:1(13Z)); PC(20:0/22:2(13Z,16Z)); PC(20:0/22:4(7Z,10Z,13Z,16Z)); PC(20:0/22:5(4Z,7Z,10Z,13Z,16Z)); PC(20:0/22:5(7Z,10Z,13Z,16Z,19Z)); PC(20:0/22:6(4Z,7Z,10Z,13Z,16Z,19Z)); PC(20:0/24:0); PC(20:0/24:1(15Z)); PC(20:0/P-16:0); PC(20:0/P-18:0); PC(20:0/P-18:1(11Z)); PC(20:0/P-18:1(9Z)); PC(20:1(11Z)/14:0); PC(20:1(11Z)/14:1(9Z)); PC(20:1(11Z)/15:0); PC(20:1(11Z)/16:0); PC(20:1(11Z)/16:1(9Z)); PC(20:1(11Z)/18:0); PC(20:1(11Z)/18:1(11Z)); PC(20:1(11Z)/18:1(9Z)); PC(20:1(11Z)/18:2(9Z,12Z)); PC(20:1(11Z)/18:3(6Z,9Z,12Z)); PC(20:1(11Z)/18:3(9Z,12Z,15Z)); PC(20:1(11Z)/18:4(6Z,9Z,12Z,15Z)); PC(20:1(11Z)/20:0); PC(20:1(11Z)/20:1(11Z)); PC(20:1(11Z)/20:2(11Z,14Z)); PC(20:1(11Z)/20:3(5Z,8Z,11Z)); PC(20:1(11Z)/20:3(8Z,11Z,14Z)); PC(20:1(11Z)/20:4(5Z,8Z,11Z,14Z)); PC(20:1(11Z)/20:4(8Z,11Z,14Z,17Z)); PC(20:1(11Z)/20:5(5Z,8Z,11Z,14Z,17Z)); PC(20:1(11Z)/22:0); PC(20:1(11Z)/22:1(13Z)); PC(20:1(11Z)/22:2(13Z,16Z)); PC(20:1(11Z)/22:4(7Z,10Z,13Z,16Z)); PC(20:1(11Z)/22:5(4Z,7Z,10Z,13Z,16Z)); PC(20:1(11Z)/22:5(7Z,10Z,13Z,16Z,19Z)); PC(20:1(11Z)/22:6(4Z,7Z,10Z,13Z,16Z,19Z)); PC(20:1(11Z)/24:0); PC(20:1(11Z)/24:1(15Z)); PC(20:1(11Z)/P-16:0); PC(20:1(11Z)/P-18:0); PC(20:1(11Z)/P-18:1(11Z)); PC(20:1(11Z)/P-18:1(9Z)); PC(20:2(11Z,14Z)/14:0); PC(20:2(11Z,14Z)/14:1(9Z)); PC(20:2(11Z,14Z)/15:0); PC(20:2(11Z,14Z)/16:0); PC(20:2(11Z,14Z)/16:1(9Z)); PC(20:2(11Z,14Z)/18:0); PC(20:2(11Z,14Z)/18:1(11Z)); PC(20:2(11Z,14Z)/18:1(9Z)); PC(20:2(11Z,14Z)/18:2(9Z,12Z)); PC(20:2(11Z,14Z)/18:3(6Z,9Z,12Z)); PC(20:2(11Z,14Z)/18:3(9Z,12Z,15Z)); PC(20:2(11Z,14Z)/18:4(6Z,9Z,12Z,15Z)); PC(20:2(11Z,14Z)/20:0); PC(20:2(11Z,14Z)/20:1(11Z)); PC(20:2(11Z,14Z)/20:2(11Z,14Z)); PC(20:2(11Z,14Z)/20:3(5Z,8Z,11Z)); PC(20:2(11Z,14Z)/20:3(8Z,11Z,14Z)); PC(20:2(11Z,14Z)/20:4(5Z,8Z,11Z,14Z)); PC(20:2(11Z,14Z)/20:4(8Z,11Z,14Z,17Z)); PC(20:2(11Z,14Z)/20:5(5Z,8Z,11Z,14Z,17Z)); PC(20:2(11Z,14Z)/22:0); PC(20:2(11Z,14Z)/22:1(13Z)); PC(20:2(11Z,14Z)/22:2(13Z,16Z)); PC(20:2(11Z,14Z)/22:4(7Z,10Z,13Z,16Z)); PC(20:2(11Z,14Z)/22:5(4Z,7Z,10Z,13Z,16Z)); PC(20:2(11Z,14Z)/22:5(7Z,10Z,13Z,16Z,19Z)); PC(20:2(11Z,14Z)/22:6(4Z,7Z,10Z,13Z,16Z,19Z)); PC(20:2(11Z,14Z)/24:0); PC(20:2(11Z,14Z)/24:1(15Z)); PC(20:2(11Z,14Z)/P-16:0); PC(20:2(11Z,14Z)/P-18:0); PC(20:2(11Z,14Z)/P-18:1(11Z)); PC(20:2(11Z,14Z)/P-18:1(9Z)); PC(20:3(5Z,8Z,11Z)/14:0); PC(20:3(5Z,8Z,11Z)/14:1(9Z)); PC(20:3(5Z,8Z,11Z)/15:0); PC(20:3(5Z,8Z,11Z)/16:0); PC(20:3(5Z,8Z,11Z)/16:1(9Z)); PC(20:3(5Z,8Z,11Z)/18:0); PC(20:3(5Z,8Z,11Z)/18:1(11Z)); PC(20:3(5Z,8Z,11Z)/18:1(9Z)); PC(20:3(5Z,8Z,11Z)/18:2(9Z,12Z)); PC(20:3(5Z,8Z,11Z)/18:3(6Z,9Z,12Z)); PC(20:3(5Z,8Z,11Z)/18:3(9Z,12Z,15Z)); PC(20:3(5Z,8Z,11Z)/18:4(6Z,9Z,12Z,15Z)); PC(20:3(5Z,8Z,11Z)/20:0); PC(20:3(5Z,8Z,11Z)/20:1(11Z)); PC(20:3(5Z,8Z,11Z)/20:2(11Z,14Z)); PC(20:3(5Z,8Z,11Z)/20:3(5Z,8Z,11Z)); PC(20:3(5Z,8Z,11Z)/20:3(8Z,11Z,14Z)); PC(20:3(5Z,8Z,11Z)/20:4(5Z,8Z,11Z,14Z)); PC(20:3(5Z,8Z,11Z)/20:4(8Z,11Z,14Z,17Z)); PC(20:3(5Z,8Z,11Z)/20:5(5Z,8Z,11Z,14Z,17Z)); PC(20:3(5Z,8Z,11Z)/22:0); PC(20:3(5Z,8Z,11Z)/22:1(13Z)); PC(20:3(5Z,8Z,11Z)/22:2(13Z,16Z)); PC(20:3(5Z,8Z,11Z)/22:4(7Z,10Z,13Z,16Z)); PC(20:3(5Z,8Z,11Z)/22:5(4Z,7Z,10Z,13Z,16Z)); PC(20:3(5Z,8Z,11Z)/22:5(7Z,10Z,13Z,16Z,19Z)); PC(20:3(5Z,8Z,11Z)/22:6(4Z,7Z,10Z,13Z,16Z,19Z)); PC(20:3(5Z,8Z,11Z)/24:0); PC(20:3(5Z,8Z,11Z)/24:1(15Z)); PC(20:3(5Z,8Z,11Z)/P-16:0); PC(20:3(5Z,8Z,11Z)/P-18:0); PC(20:3(5Z,8Z,11Z)/P-18:1(11Z)); PC(20:3(5Z,8Z,11Z)/P-18:1(9Z)); PC(20:3(8Z,11Z,14Z)/14:0); PC(20:3(8Z,11Z,14Z)/14:1(9Z)); PC(20:3(8Z,11Z,14Z)/15:0); PC(20:3(8Z,11Z,14Z)/16:0); PC(20:3(8Z,11Z,14Z)/16:1(9Z)); PC(20:3(8Z,11Z,14Z)/18:0); PC(20:3(8Z,11Z,14Z)/18:1(11Z)); PC(20:3(8Z,11Z,14Z)/18:1(9Z)); PC(20:3(8Z,11Z,14Z)/18:2(9Z,12Z)); PC(20:3(8Z,11Z,14Z)/18:3(6Z,9Z,12Z)); PC(20:3(8Z,11Z,14Z)/18:3(9Z,12Z,15Z)); PC(20:3(8Z,11Z,14Z)/18:4(6Z,9Z,12Z,15Z)); PC(20:3(8Z,11Z,14Z)/20:0); PC(20:3(8Z,11Z,14Z)/20:2(11Z,14Z)); PC(20:3(8Z,11Z,14Z)/20:3(5Z,8Z,11Z)); PC(20:3(8Z,11Z,14Z)/20:3(8Z,11Z,14Z)); PC(20:3(8Z,11Z,14Z)/20:4(5Z,8Z,11Z,14Z)); PC(20:3(8Z,11Z,14Z)/20:4(8Z,11Z,14Z,17Z)); PC(20:3(8Z,11Z,14Z)/20:5(5Z,8Z,11Z,14Z,17Z)); PC(20:3(8Z,11Z,14Z)/22:0); PC(20:3(8Z,11Z,14Z)/22:1(13Z)); PC(20:3(8Z,11Z,14Z)/22:2(13Z,16Z)); PC(20:3(8Z,11Z,14Z)/22:4(7Z,10Z,13Z,16Z)); PC(20:3(8Z,11Z,14Z)/22:5(4Z,7Z,10Z,13Z,16Z)); PC(20:3(8Z,11Z,14Z)/22:5(7Z,10Z,13Z,16Z,19Z)); PC(20:3(8Z,11Z,14Z)/22:6(4Z,7Z,10Z,13Z,16Z,19Z)); PC(20:3(8Z,11Z,14Z)/24:0); PC(20:3(8Z,11Z,14Z)/24:1(15Z)); PC(20:3(8Z,11Z,14Z)/P-16:0); PC(20:3(8Z,11Z,14Z)/P-18:0); PC(20:3(8Z,11Z,14Z)/P-18:1(11Z)); PC(20:3(8Z,11Z,14Z)/P-18:1(9Z)); PC(20:4(5Z,8Z,11Z,14Z)/14:0); PC(20:4(5Z,8Z,11Z,14Z)/14:1(9Z)); PC(20:4(5Z,8Z,11Z,14Z)/15:0); PC(20:4(5Z,8Z,11Z,14Z)/16:0); PC(20:4(5Z,8Z,11Z,14Z)/16:1(9Z)); PC(20:4(5Z,8Z,11Z,14Z)/18:0); PC(20:4(5Z,8Z,11Z,14Z)/18:1(11Z)); PC(20:4(5Z,8Z,11Z,14Z)/18:1(9Z)); PC(20:4(5Z,8Z,11Z,14Z)/18:2(9Z,12Z)); PC(20:4(5Z,8Z,11Z,14Z)/18:3(6Z,9Z,12Z)); PC(20:4(5Z,8Z,11Z,14Z)/18:3(9Z,12Z,15Z)); PC(20:4(5Z,8Z,11Z,14Z)/18:4(6Z,9Z,12Z,15Z)); PC(20:4(5Z,8Z,11Z,14Z)/20:0); PC(20:4(5Z,8Z,11Z,14Z)/20:1(11Z)); PC(20:4(5Z,8Z,11Z,14Z)/20:2(11Z,14Z)); PC(20:4(5Z,8Z,11Z,14Z)/20:3(5Z,8Z,11Z)); PC(20:4(5Z,8Z,11Z,14Z)/20:3(8Z,11Z,14Z)); PC(20:4(5Z,8Z,11Z,14Z)/20:4(5Z,8Z,11Z,14Z)); PC(20:4(5Z,8Z,11Z,14Z)/20:4(8Z,11Z,14Z,17Z)); PC(20:4(5Z,8Z,11Z,14Z)/20:5(5Z,8Z,11Z,14Z,17Z)); PC(20:4(5Z,8Z,11Z,14Z)/22:0); PC(20:4(5Z,8Z,11Z,14Z)/22:1(13Z)); PC(20:4(5Z,8Z,11Z,14Z)/22:2(13Z,16Z)); PC(20:4(5Z,8Z,11Z,14Z)/22:4(7Z,10Z,13Z,16Z)); PC(20:4(5Z,8Z,11Z,14Z)/22:5(4Z,7Z,10Z,13Z,16Z)); PC(20:4(5Z,8Z,11Z,14Z)/22:5(7Z,10Z,13Z,16Z,19Z)); PC(20:4(5Z,8Z,11Z,14Z)/22:6(4Z,7Z,10Z,13Z,16Z,19Z)); PC(20:4(5Z,8Z,11Z,14Z)/24:0); PC(20:4(5Z,8Z,11Z,14Z)/24:1(15Z)); PC(20:4(5Z,8Z,11Z,14Z)/P-16:0); PC(20:4(5Z,8Z,11Z,14Z)/P-18:0); PC(20:4(5Z,8Z,11Z,14Z)/P-18:1(11Z)); PC(20:4(5Z,8Z,11Z,14Z)/P-18:1(9Z)); PC(20:4(8Z,11Z,14Z,17Z)/14:0); PC(20:4(8Z,11Z,14Z,17Z)/14:1(9Z)); PC(20:4(8Z,11Z,14Z,17Z)/15:0); PC(20:4(8Z,11Z,14Z,17Z)/16:0); PC(20:4(8Z,11Z,14Z,17Z)/16:1(9Z)); PC(20:4(8Z,11Z,14Z,17Z)/18:0); PC(20:4(8Z,11Z,14Z,17Z)/18:1(11Z)); PC(20:4(8Z,11Z,14Z,17Z)/18:1(9Z)); PC(20:4(8Z,11Z,14Z,17Z)/18:2(9Z,12Z)); PC(20:4(8Z,11Z,14Z,17Z)/18:3(6Z,9Z,12Z)); PC(20:4(8Z,11Z,14Z,17Z)/18:3(9Z,12Z,15Z)); PC(20:4(8Z,11Z,14Z,17Z)/18:4(6Z,9Z,12Z,15Z)); PC(20:4(8Z,11Z,14Z,17Z)/20:0); PC(20:4(8Z,11Z,14Z,17Z)/20:1(11Z)); PC(20:4(8Z,11Z,14Z,17Z)/20:2(11Z,14Z)); PC(20:4(8Z,11Z,14Z,17Z)/20:3(5Z,8Z,11Z)); PC(20:4(8Z,11Z,14Z,17Z)/20:3(8Z,11Z,14Z)); PC(20:4(8Z,11Z,14Z,17Z)/20:4(5Z,8Z,11Z,14Z)); PC(20:4(8Z,11Z,14Z,17Z)/20:4(8Z,11Z,14Z,17Z)); PC(20:4(8Z,11Z,14Z,17Z)/20:5(5Z,8Z,11Z,14Z,17Z)); PC(20:4(8Z,11Z,14Z,17Z)/22:0); PC(20:4(8Z,11Z,14Z,17Z)/22:1(13Z)); PC(20:4(8Z,11Z,14Z,17Z)/22:2(13Z,16Z)); PC(20:4(8Z,11Z,14Z,17Z)/22:4(7Z,10Z,13Z,16Z)); PC(20:4(8Z,11Z,14Z,17Z)/22:5(4Z,7Z,10Z,13Z,16Z)); PC(20:4(8Z,11Z,14Z,17Z)/22:5(7Z,10Z,13Z,16Z,19Z)); PC(20:4(8Z,11Z,14Z,17Z)/22:6(4Z,7Z,10Z,13Z,16Z,19Z)); PC(20:4(8Z,11Z,14Z,17Z)/24:0); PC(20:4(8Z,11Z,14Z,17Z)/24:1(15Z)); PC(20:4(8Z,11Z,14Z,17Z)/P-16:0); PC(20:4(8Z,11Z,14Z,17Z)/P-18:0); PC(20:4(8Z,11Z,14Z,17Z)/P-18:1(11Z)); PC(20:4(8Z,11Z,14Z,17Z)/P-18:1(9Z)); PC(20:5(5Z,8Z,11Z,14Z,17Z)/14:0); PC(20:5(5Z,8Z,11Z,14Z,17Z)/14:1(9Z)); PC(20:5(5Z,8Z,11Z,14Z,17Z)/15:0); PC(20:5(5Z,8Z,11Z,14Z,17Z)/16:0); PC(20:5(5Z,8Z,11Z,14Z,17Z)/16:1(9Z)); PC(20:5(5Z,8Z,11Z,14Z,17Z)/18:0); PC(20:5(5Z,8Z,11Z,14Z,17Z)/18:1(11Z)); PC(20:5(5Z,8Z,11Z,14Z,17Z)/18:1(9Z)); PC(20:5(5Z,8Z,11Z,14Z,17Z)/18:2(9Z,12Z)); PC(20:5(5Z,8Z,11Z,14Z,17Z)/18:3(6Z,9Z,12Z)); PC(20:5(5Z,8Z,11Z,14Z,17Z)/18:3(9Z,12Z,15Z)); PC(20:5(5Z,8Z,11Z,14Z,17Z)/18:4(6Z,9Z,12Z,15Z)); PC(20:5(5Z,8Z,11Z,14Z,17Z)/20:0); PC(20:5(5Z,8Z,11Z,14Z,17Z)/20:1(11Z)); PC(20:5(5Z,8Z,11Z,14Z,17Z)/20:2(11Z,14Z)); PC(20:5(5Z,8Z,11Z,14Z,17Z)/20:3(5Z,8Z,11Z)); PC(20:5(5Z,8Z,11Z,14Z,17Z)/20:3(8Z,11Z,14Z)); PC(20:5(5Z,8Z,11Z,14Z,17Z)/20:4(5Z,8Z,11Z,14Z)); PC(20:5(5Z,8Z,11Z,14Z,17Z)/20:4(8Z,11Z,14Z,17Z)); PC(20:5(5Z,8Z,11Z,14Z,17Z)/20:5(5Z,8Z,11Z,14Z,17Z)); PC(20:5(5Z,8Z,11Z,14Z,17Z)/22:0); PC(20:5(5Z,8Z,11Z,14Z,17Z)/22:1(13Z)); PC(20:5(5Z,8Z,11Z,14Z,17Z)/22:2(13Z,16Z)); PC(20:5(5Z,8Z,11Z,14Z,17Z)/22:4(7Z,10Z,13Z,16Z)); PC(20:5(5Z,8Z,11Z,14Z,17Z)/22:5(4Z,7Z,10Z,13Z,16Z)); PC(20:5(5Z,8Z,11Z,14Z,17Z)/22:5(7Z,10Z,13Z,16Z,19Z)); PC(20:5(5Z,8Z,11Z,14Z,17Z)/22:6(4Z,7Z,10Z,13Z,16Z,19Z)); PC(20:5(5Z,8Z,11Z,14Z,17Z)/24:0); PC(20:5(5Z,8Z,11Z,14Z,17Z)/24:1(15Z)); PC(20:5(5Z,8Z,11Z,14Z,17Z)/P-16:0); PC(20:5(5Z,8Z,11Z,14Z,17Z)/P-18:0); PC(20:5(5Z,8Z,11Z,14Z,17Z)/P-18:1(11Z)); PC(20:5(5Z,8Z,11Z,14Z,17Z)/P-18:1(9Z)); PC(22:0/14:0); PC(22:0/14:1(9Z)); PC(22:0/15:0); PC(22:0/16:0); PC(22:0/16:1(9Z)); PC(22:0/18:0); PC(22:0/18:1(11Z)); PC(22:0/18:1(9Z)); PC(22:0/18:2(9Z,12Z)); PC(22:0/18:3(6Z,9Z,12Z)); PC(22:0/18:3(9Z,12Z,15Z)); PC(22:0/18:4(6Z,9Z,12Z,15Z)); PC(22:0/20:0); PC(22:0/20:1(11Z)); PC(22:0/20:2(11Z,14Z)); PC(22:0/20:3(5Z,8Z,11Z)); PC(22:0/20:3(8Z,11Z,14Z)); PC(22:0/20:4(5Z,8Z,11Z,14Z)); PC(22:0/20:4(8Z,11Z,14Z,17Z)); PC(22:0/20:5(5Z,8Z,11Z,14Z,17Z)); PC(22:0/22:0); PC(22:0/22:1(13Z)); PC(22:0/22:2(13Z,16Z)); PC(22:0/22:4(7Z,10Z,13Z,16Z)); PC(22:0/22:5(4Z,7Z,10Z,13Z,16Z)); PC(22:0/22:5(7Z,10Z,13Z,16Z,19Z)); PC(22:0/22:6(4Z,7Z,10Z,13Z,16Z,19Z)); PC(22:0/24:0); PC(22:0/24:1(15Z)); PC(22:0/P-16:0); PC(22:0/P-18:0); PC(22:0/P-18:1(11Z)); PC(22:0/P-18:1(9Z)); PC(22:1(13Z)/14:0); PC(22:1(13Z)/14:1(9Z)); PC(22:1(13Z)/15:0); PC(22:1(13Z)/16:0); PC(22:1(13Z)/16:1(9Z)); PC(22:1(13Z)/18:0); PC(22:1(13Z)/18:1(9Z)); PC(22:1(13Z)/18:2(9Z,12Z)); PC(22:1(13Z)/18:3(6Z,9Z,12Z)); PC(22:1(13Z)/18:3(9Z,12Z,15Z)); PC(22:1(13Z)/18:4(6Z,9Z,12Z,15Z)); PC(22:1(13Z)/20:0); PC(22:1(13Z)/20:1(11Z)); PC(22:1(13Z)/20:2(11Z,14Z)); PC(22:1(13Z)/20:3(5Z,8Z,11Z)); PC(22:1(13Z)/20:3(8Z,11Z,14Z)); PC(22:1(13Z)/20:4(5Z,8Z,11Z,14Z)); PC(22:1(13Z)/20:4(8Z,11Z,14Z,17Z)); PC(22:1(13Z)/20:5(5Z,8Z,11Z,14Z,17Z)); PC(22:1(13Z)/22:0); PC(22:1(13Z)/22:1(13Z)); PC(22:1(13Z)/22:2(13Z,16Z)); PC(22:1(13Z)/22:4(7Z,10Z,13Z,16Z)); PC(22:1(13Z)/22:5(4Z,7Z,10Z,13Z,16Z)); PC(22:1(13Z)/22:5(7Z,10Z,13Z,16Z,19Z)); PC(22:1(13Z)/22:6(4Z,7Z,10Z,13Z,16Z,19Z)); PC(22:1(13Z)/24:0); PC(22:1(13Z)/24:1(15Z)); PC(22:1(13Z)/P-16:0); PC(22:1(13Z)/P-18:0); PC(22:1(13Z)/P-18:1(11Z)); PC(22:1(13Z)/P-18:1(9Z)); PC(22:2(13Z,16Z)/14:0); PC(22:2(13Z,16Z)/14:1(9Z)); PC(22:2(13Z,16Z)/15:0); PC(22:2(13Z,16Z)/16:0); PC(22:2(13Z,16Z)/16:1(9Z)); PC(22:2(13Z,16Z)/18:0); PC(22:2(13Z,16Z)/18:1(11Z)); PC(22:2(13Z,16Z)/18:1(9Z)); PC(22:2(13Z,16Z)/18:2(9Z,12Z)); PC(22:2(13Z,16Z)/18:3(6Z,9Z,12Z)); PC(22:2(13Z,16Z)/18:3(9Z,12Z,15Z)); PC(22:2(13Z,16Z)/18:4(6Z,9Z,12Z,15Z)); PC(22:2(13Z,16Z)/20:0); PC(22:2(13Z,16Z)/20:1(11Z)); PC(22:2(13Z,16Z)/20:2(11Z,14Z)); PC(22:2(13Z,16Z)/20:3(5Z,8Z,11Z)); PC(22:2(13Z,16Z)/20:3(8Z,11Z,14Z)); PC(22:2(13Z,16Z)/20:4(5Z,8Z,11Z,14Z)); PC(22:2(13Z,16Z)/20:4(8Z,11Z,14Z,17Z)); PC(22:2(13Z,16Z)/20:5(5Z,8Z,11Z,14Z,17Z)); PC(22:2(13Z,16Z)/22:0); PC(22:2(13Z,16Z)/22:1(13Z)); PC(22:2(13Z,16Z)/22:2(13Z,16Z)); PC(22:2(13Z,16Z)/22:4(7Z,10Z,13Z,16Z)); PC(22:2(13Z,16Z)/22:5(4Z,7Z,10Z,13Z,16Z)); PC(22:2(13Z,16Z)/22:5(7Z,10Z,13Z,16Z,19Z)); PC(22:2(13Z,16Z)/22:6(4Z,7Z,10Z,13Z,16Z,19Z)); PC(22:2(13Z,16Z)/24:0); PC(22:2(13Z,16Z)/24:1(15Z)); PC(22:2(13Z,16Z)/P-16:0); PC(22:2(13Z,16Z)/P-18:0); PC(22:2(13Z,16Z)/P-18:1(11Z)); PC(22:2(13Z,16Z)/P-18:1(9Z)); PC(22:4(7Z,10Z,13Z,16Z)/14:0); PC(22:4(7Z,10Z,13Z,16Z)/14:1(9Z)); PC(22:4(7Z,10Z,13Z,16Z)/15:0)